Cardiolipin Biosynthesis CL(i-15:0/a-17:0/i-20:0/22:0) (PW374937)

Organism: Homo sapiens
Category: Metabolic

Description:
Cardiolipin (CL) is an important component of the inner mitochondrial membrane where it constitutes about 20% of the total lipid composition. It is essential for the optimal function of numerous enzymes that are involved in mitochondrial energy metabolism (Wikipedia). Cardiolipin biosynthesis occurs mainly in the mitochondria, but there also exists an alternative synthesis route for CDP-diacylglycerol that takes place in the endoplasmic reticulum. This second route may supplement this pathway. All membrane-localized enzymes are coloured dark green in the image. First, dihydroxyacetone phosphate (or glycerone phosphate) from glycolysis is used by the cytosolic enzyme glycerol-3-phosphate dehydrogenase [NAD(+)] to synthesize sn-glycerol 3-phosphate. Second, the mitochondrial outer membrane enzyme glycerol-3-phosphate acyltransferase esterifies an acyl-group to the sn-1 position of sn-glycerol 3-phosphate to form 1-acyl-sn-glycerol 3-phosphate (lysophosphatidic acid or LPA). Third, the enzyme 1-acyl-sn-glycerol-3-phosphate acyltransferase converts LPA into phosphatidic acid (PA or 1,2-diacyl-sn-glycerol 3-phosphate) by esterifying an acyl-group to the sn-2 position of the glycerol backbone. PA is then transferred to the inner mitochondrial membrane to continue cardiolipin synthesis. Fourth, magnesium-dependent phosphatidate cytidylyltransferase catalyzes the conversion of PA into CDP-diacylglycerol. Fifth, CDP-diacylglycerol--glycerol-3-phosphate 3-phosphatidyltransferase synthesizes phosphatidylglycerophosphate (PGP). Sixth, phosphatidylglycerophosphatase and protein-tyrosine phosphatase dephosphorylates PGP to form phosphatidylglycerol (PG). Last, cardiolipin synthase catalyzes the synthesis of cardiolipin by transferring a phosphatidyl group from a second CDP-diacylglycerol to PG. It requires a divalent metal cation cofactor.

Reactions among these elements:
1. Dihydroxyacetone phosphate + NADH => Glycerol 3-phosphate + NAD; enzyme: Glycerol-3-phosphate dehydrogenase [NAD(+)], cytoplasmic (GPD1)
2. Isopentadecanoyl-CoA + Glycerol 3-phosphate => Coenzyme A + LysoPA(i-15:0/0:0); enzyme: Glycerol-3-phosphate acyltransferase

Proteins:
Glycerol-3-phosphate dehydrogenase [NAD(+)], cytoplasmic (GPD1, P21695); 1-Acyl-sn-glycerol-3-phosphate acyltransferase epsilon (AGPAT5, Q9NUQ2); Phosphatidate cytidylyltransferase 2 (CDS2, O95674); CDP-diacylglycerol--glycerol-3-phosphate 3-phosphatidyltransferase, mitochondrial (PGS1, Q32NB8); Phosphatidylglycerophosphatase and protein-tyrosine phosphatase 1 (PTPMT1, Q8WUK0); Cardiolipin synthase (CRLS1, Q9UJA2); Glycerol-3-phosphate acyltransferase

Genes in the diagram:
GPAM

Metabolites:
Anteisoheptadecanoyl-CoA; CDP-DG(i-15:0/a-17:0); Coenzyme A; Cytidine monophosphate; Cytidine triphosphate; Dihydroxyacetone phosphate; Glycerol 3-phosphate; Hydrogen Ion; Isopentadecanoyl-CoA; LysoPA(i-15:0/0:0); NAD; NADH; PG(16:0/16:0); Phosphate; Pyrophosphate; Water

References:
PMID 16678169, PMID 21173190, PMID 22409430, PMID 16460752